One subsystem of filtered-Reactions.tbl (DriesClose/Validation-PaRMMoSaHN), a genome-scale metabolic model of an organism or community that the file does not name: 5 reactions and 3 genes.

1. L-Glutamine amidohydrolase, EC 3.5.1.38, 3.5.1.2
   H2O + L-Glutamine → NH3 + L-Glutamate  (cytosol)
   Genes: BPNJPA_12950

2. ATP:L-glutamate 5-phosphotransferase, EC 2.7.2.11
   ATP + L-Glutamate ⇌ ADP + L-Glutamyl 5-phosphate  (cytosol)
   Genes: BPNJPA_09935

3. L-glutamate-5-semialdehyde:NADP+ 5-oxidoreductase (phosphorylating), EC 1.2.1.41
   H+ + NADPH + L-Glutamyl 5-phosphate → Phosphate + NADP + L-Glutamate5-semialdehyde  (cytosol)
   Genes: BPNJPA_09930

4. D-Glutamine amidohydrolase, EC 3.5.1.38, 3.5.1.2
   H2O + D-Glutamine → NH3 + D-Glutamate  (cytosol)
   Genes: BPNJPA_12950

5. (S)-4-Amino-5-oxopentanoate:NADP+ 5-oxidoreductase, EC 1.2.1.41
   NADPH + L-Glutamyl 1-phosphate → Phosphate + NADP + L-Glutamate1-semialdehyde  (cytosol)
   Genes: BPNJPA_09930

Subsystem: L-citrulline biosynthesis